SRR22360818_bin.16 (ParkinsonLab/Chicken_microbiome): UDP-N-acetyl-D-glucosamine biosynthesis I
Organism: an organism or community that the file does not name
5 reactions and 2 genes.

1. D-glucose-6-phosphate aldose-ketose-isomerase (rxn00558_c0), EC 5.3.1.9
   D-glucose-6-phosphate <-> D-fructose-6-phosphate  (cytosol)
   Genes: k141_8349_11478_12320

2. beta-D-Glucose 6-phosphate ketol-isomerase (rxn02380_c0), EC 5.3.1.9
   beta-D-Glucose 6-phosphate <-> D-fructose-6-phosphate  (cytosol)
   Genes: k141_8349_11478_12320

3. D-Glucosamine 1-phosphate 1,6-phosphomutase (rxn01485_c0), EC 5.4.2.10
   D-Glucosamine1-phosphate <-> D-Glucosamine phosphate  (cytosol)
   Genes: k141_4878_13522_12143

4. alpha-D-Glucose 6-phosphate ketol-isomerase (rxn01977_c0), EC 5.3.1.9
   D-glucose-6-phosphate <-> beta-D-Glucose 6-phosphate  (cytosol)
   Genes: k141_8349_11478_12320

5. alpha-D-Glucose 6-phosphate ketol-isomerase (rxn15364_c0), EC 5.3.1.9
   6-O-phosphonato-alpha-D-glucopyranose <-> 6-O-phosphonato-beta-D-fructofuranose  (cytosol)
   Genes: k141_8349_11478_12320

Genes: k141_8349_11478_12320, k141_4878_13522_12143